A KEGG organism pathway
Organism: Streptococcus sp. NPS 308 (Prokaryotes > Bacteria > Bacilli > Streptococcus)
Derived from the reference map by orthology, which does not show that the pathway is active here.

Reactions
  Hydrogen sulfide => L-Cysteine. O-Acetyl-L-serine + Hydrogen sulfide <=> L-Cysteine + Acetate (R00897, EC 2.5.1.47). Catalysed by cysteine synthase: cysK (SNAG_1874).

The pathway described above: Sulfur cycle - Streptococcus sp. NPS 308
KEGG pathway strn01320
Class: Pathway map

Sulfur is one of the six most common chemical elements CHNOPS that constitute living organisms. This map shows a biogeochemical cycle of sulfur compounds and how different microorganisms are responsible for chemical transformations under different environments including atmospheric, hydrospheric and lithospheric environments. Details of chemical reactions and responsible enzymes are shown in map00920 for Sulfur metabolism. Here chemical transformations are represented by KEGG modules, including sulfur reduction from elemental sulfur to hydrogen sulfide by sulfur-reducing bacteria and archaea, sulfide oxidation from hydrogen sulfide to elemental sulfur by sulfur-oxidizing phototrophs, sulfur oxidataion from thiosulfate to sulfate by sulfur-oxidizing chemotrophs, dissimilatory sulfate reduction by sulfate-reducing bacteria and archaea, and assimilatory sulfate reduction by both prokaryotes and eukaryotes excluding animals.

Modules complete in this genome
  Cysteine biosynthesis, serine => cysteine (M00021)
